Butirosin and neomycin biosynthesis in Mycobacterium tuberculosis KZN 605
Subsystem of Path2Models BMID000000142107, a genome-scale metabolic model of Mycobacterium tuberculosis KZN 605. It holds 1 reaction and 1 gene.
The model assigns no subsystems; reactions are grouped by the KEGG pathway of their KEGG reaction, so a group may be only a fragment of its pathway. Arrows are two-way because the pipeline did not curate directions.

1. ATP:D-glucose 6-phosphotransferase, EC 2.7.1.1, 2.7.1.2
   H(+) + beta-D-glucose 6-phosphate(2-) + ADP ⇌ ATP + D-glucopyranose  (intracellular)
   Genes: TBXG_000654